One subsystem of Clostridium beijerincki beijerinckii NCIMB 8052 SEED model (ModelSEED/ProjectNotebooks), a genome-scale metabolic model of an organism or community that the file does not name: 3 reactions and 4 genes.

1. Glycerol:NAD+ oxidoreductase, EC 1.1.1.1
   NAD + Glycerol <=> NADH + H+ + D-Glyceraldehyde  (cytosol)
   Genes: peg.303

2. D-Glyceraldehyde:NAD+ oxidoreductase, EC 1.2.1.3
   H2O + NAD + D-Glyceraldehyde <=> NADH + 2 H+ + Glycerate  (cytosol)
   Genes: (peg.1933) or (peg.721)

3. ATP:(R)-glycerate 3-phosphotransferase, EC 2.7.1.31
   ATP + Glycerate <=> ADP + 3-Phosphoglycerate  (cytosol)
   Genes: peg.4398

Genes: peg.4398, peg.1933, peg.721, peg.303

Subsystem: Glycerolipid and Glycerophospholipid Metabolism in Bacteria